One subsystem of SRR9205724.asm1 (Gibbons-Lab/2021_microbiome_course_data), a genome-scale metabolic model of an organism or community that the file does not name: 10 reactions and 7 genes.
The model file names no subsystems; reactions are grouped by the subsystem or pathway that their identifiers have in BiGG, VMH, KEGG or MetaCyc, so a group may be only a fragment of its pathway.

- DGDP + H+ + Phosphoenolpyruvate → DGTP + Pyruvate in the cytosol. DGTP:pyruvate 2-O-phosphotransferase, cytosol (EC 2.7.1.40), encoded by k141_110_15. Rhea 30791, 30792; KEGG R01858; MetaNetX MNXR95613.
- ATP + Reduced FMN → DATP + FMN C17H19N4O9P + H2O in the cytosol. ANTDR, encoded by k141_130_39.
- ADP + ATP + 4 H+ → P1,P3-Bis(5-adenosyl) triphosphate + Diphosphate in the cytosol. AP3S, encoded by k141_130_287.
- H2O + P1,P3-Bis(5-adenosyl) triphosphate → ADP + AMP + 5 H+ in the cytosol. TPHAP, no gene assigned.
- ATP + Deoxyguanosine → ADP + DGMP + H+ in the cytosol. Deoxyguanosine kinase (EC 2.7.1.113, 2.7.1.145, 2.7.1.74), encoded by k141_130_126. Rhea 19201, 19202; KEGG R01967; MetaNetX MNXR97323.
- ATP + GTP + 6 H+ → AMP + PppGpp in the cytosol. GDPDPKE, encoded by k141_107_26.
- H2O + PppGpp → GTP + 7 H+ + Diphosphate in the cytosol. PPGPPDPE, encoded by k141_107_26.
- ATP + IDP ⇌ ADP + ITP in the cytosol. Nucleoside diphosphate kinase  ATPIDP (EC 2.7.4.6), encoded by k141_39_91 or k141_77_140. Rhea 30347, 30348; KEGG R00722; MetaNetX MNXR101941.
- Reduced FMN + GTP → DGTP + FMN C17H19N4O9P + H2O in the cytosol. RNTR2_2, encoded by k141_130_39.
- DADP + H+ + Phosphoenolpyruvate → DATP + Pyruvate in the cytosol. DATP:pyruvate O2-phosphotransferase Purine metabolism EC:2.7.1.40, encoded by k141_110_15. Rhea 30727, 30728; KEGG R01138; MetaNetX MNXR97145.

Subsystem: Purine metabolism